Mycolic acid biosynthesis - Neisseria gonorrhoeae FA 1090
KEGG pathway ngo00074
Organism: Neisseria gonorrhoeae FA 1090 (Prokaryotes > Bacteria > Betaproteobacteria > Neisseria)
Genes are placed on KEGG's reference pathway by orthology. The organism may not use every step.
Class: Metabolism > Lipid metabolism

Mycolic acids are alpha-alkyl, beta-hydroxy long-chain fatty acids, which are essential components of the cell walls of mycobacteria and related bacteria such as Nocardia and Rhodococcus. The structures of mycolic acids are composed of a meromycolic chain and an alpha-branch. Functional groups and carbon chain lengths vary depending on the genus, species and strain levels of bacteria. Corynebacteria also synthesize mycolic acids, called corynomycolic acids, which are shorter and less modified than mycobacterial mycolic acids. In mycobacteria, the biosynthetic pathway starts with de novo synthesis and elongation of fatty acids by FAS I and FAS II, respectively. FAS II products undergo further elongation, desaturation and modification to produce meromycolic acids, while carboxylation of very-long-chain acyl-CoA further elongated by FAS I yields carboxyacyl-CoA (alpha-branch). Mycolic beta-ketoester formed by condensation of the activated meromycolic chain and the carboxylated acyl chain, upon reduction, leads to the mature mycolate, TMM (trehalose monomycolate). Mycolyltransferase (Ag85) then catalyzes the transfer of a mycolate from TMM to the cell wall arabinogalactan and to other TMMs to form mAGP and TDM (trehalose dimycolate), respectively.

## Reactions
Malonyl-CoA + Acyl-carrier protein => Malonyl-[acyl-carrier protein]. Malonyl-CoA + Acyl-carrier protein <=> CoA + Malonyl-[acyl-carrier protein] (R01626, EC 2.3.1.39). Catalysed by [acyl-carrier-protein] S-malonyltransferase: NGO_2166.
Apo-[acyl-carrier protein] => Acyl-carrier protein. CoA + Apo-[acyl-carrier protein] <=> Adenosine 3',5'-bisphosphate + Acyl-carrier protein (R01625, EC 2.7.8.7). Catalysed by holo-[acyl-carrier protein] synthase: NGO_1507.

## Compounds on the reference map, across all species
Acetyl-CoA; D-Glucose; Malonyl-CoA; Acyl-carrier protein; alpha,alpha-Trehalose; Malonyl-[acyl-carrier protein]; Long-chain acyl-CoA; Apo-[acyl-carrier protein]; Long-chain acyl-[acyl-carrier protein]; Very-long-chain acyl-CoA; Glucose monomycolate; Very-long-chain alpha-carboxyacyl-CoA; Long-chain 3-oxoacyl-[acyl-carrier protein]; Long-chain (3R)-3-hydroxyacyl-[acyl-carrier protein]; Long-chain trans-2-enoyl-[acyl-carrier protein]; Very-long-chain acyl-[acyl-carrier protein]; Very-long-chain 3-oxoacyl-[acyl-carrier protein]; Very-long-chain (3R)-3-hydroxyacyl-[acyl-carrier protein]; Very-long-chain trans-2-enoyl-[acyl-carrier protein]; Ultra-long-chain mono-unsaturated acyl-[acyl-carrier protein]; Ultra-long-chain mono-unsaturated 3-oxo-fatty acyl-[acyl-carrier protein]; Ultra-long-chain mono-unsaturated (3R)-3-hydroxyacyl-[acyl-carrier protein]; Ultra-long-chain mono-unsaturated trans-2-enoyl-[acyl-carrier protein]; Ultra-long-chain di-unsaturated acyl-[acyl-carrier protein]; Ultra-long-chain di-unsaturated 3-oxo-fatty acyl-[acyl-carrier protein]; Ultra-long-chain di-unsaturated (3R)-3-hydroxyacyl-[acyl-carrier protein]; Ultra-long-chain di-unsaturated trans-2-enoyl-[acyl-carrier protein]; Meromycolic acid; Meromycoloyl-[acp Pks13]; Trehalose mycolic-beta-ketoester; Trehalose monomycolate; Trehalose dimycolate; Mycolic acid; mAGP

## Related pathways
Fatty acid biosynthesis; Starch and sucrose metabolism
